Tetracycline biosynthesis in Streptococcus pyogenes MGAS15252
Subsystem of Path2Models BMID000000140630, a genome-scale metabolic model of Streptococcus pyogenes MGAS15252. It holds 1 reaction and 4 genes.
The model assigns no subsystems; reactions are grouped by the KEGG pathway of their KEGG reaction, so a group may be only a fragment of its pathway. Arrows are two-way because the pipeline did not curate directions.

reaction | equation | compartment | EC | gene rule | PMID
Acetyl-CoA:carbon-dioxide ligase (ADP-forming) | H(+) + malonyl-CoA(5-) + ADP + phosphate <=> acetyl-CoA(4-) + ATP + bicarbonate | intracellular | 6.4.1.2 | MGAS15252_1330 or MGAS15252_1331 or MGAS15252_1332 or MGAS15252_1334 | -

Genes: MGAS15252_1330, MGAS15252_1331, MGAS15252_1332, MGAS15252_1334